Reactions with no subsystem in Mycobacterium abscessus M159
Subsystem of AGORA2 Mycobacterium abscessus M159, a genome-scale metabolic model of Mycobacterium abscessus M159, version 2.01. It holds 1 reaction.

1. bio1
   0.0079397 10-Formyltetrahydrofolate + 0.0079397 2-Demethylmenaquinone 8 + 0.0079397 5-Methyltetrahydrofolate + 0.0079397 acyl carrier protein + 0.0018061 Peptidoglycan polymer (n subunits) + 0.0079397 Adenosylcobalamin + 0.0018061 Anteisoheptadecanoyllipoteichoic acid (n=24), linked, unsubstituted + 0.0018061 Anteisoheptadecanoyllipoteichoic acid (n=24), linked, N-acetyl-D-glucosamine + 0.0018061 Anteisoheptadecanoyllipoteichoic acid (n=24), linked, D-alanine substituted + 0.0018061 Anteisoheptadecanoyllipoteichoic acid (n=24), linked, glucose substituted + 0.26756 L-alanine + 0.0079397 S-Adenosyl-L-methionine + 0.1934 L-arginine + 0.14833 L-asparagine + 0.14833 L-aspartate + 41.2914 ATP + 0.0079397 calcium(2+) + 0.0079397 Chloride + 0.0085871 cardiolipin (tetraoctadecanoyl, n-C18:0) + 0.0085871 cardiolipin (14-methyl-hexadecanoyl, anteiso-C17) + 0.0085871 cardiolipin (15-methyl-hexadecanoyl, iso-C17) + 0.0079397 CoA + 0.0079397 Co2+ + 0.026124 CTP + 0.0079397 Cu2+ + 0.056954 L-cysteine + 0.0095924 dATP + 0.017277 dCTP + 0.017277 dGTP + DNA replication + 0.0095924 dTTP + 0.0079397 FAD + 0.0079397 Fe2+ + 0.0079397 Fe3+ + 0.261 L-glutamine + 0.261 L-glutamate + 0.40933 Glycine + 0.0018061 glycerol teichoic acid (n=45), linked, unsubstituted + 0.0018061 glycerol teichoic acid (n=45), linked, D-ala substituted + 0.0018061 glycerol teichoic acid (n=45), linked, glucose substituted + 0.0079397 Reduced glutathione + 0.042403 GTP + 41.257 H+ + 0.081948 L-histidine + 0.0018061 Isoheptadecanoyllipoteichoic acid (n=24), linked, unsubstituted + 0.0018061 Isoheptadecanoyllipoteichoic acid (n=24), linked, N-acetyl-D-glucosamine + 0.0018061 Isoheptadecanoyllipoteichoic acid (n=24), linked, D-alanine substituted + 0.0018061 Isoheptadecanoyllipoteichoic acid (n=24), linked, glucose substituted + 0.27043 L-isoleucine + 0.0079397 potassium + 0.34746 L-leucine + 0.3237 L-lysine + 0.1135 L-methionine + 0.0079397 magnesium + 0.0079397 Mn2+ + 0.0079397 Menaquinone 8 + 0.0079397 NAD+ + 0.0079397 NADP+ + 0.0085871 phosphatidylethanolamine (dioctadecanoyl, n-C18:0) + 0.0085871 Phosphatidylethanolamine (14-methyl-hexadecanoyl, anteiso-C17) + 0.0085871 Phosphatidylethanolamine (15-methyl-hexadecanoyl, iso-C17) + 0.0085871 Phosphatidylglycerol (dioctadecanoyl, n-C18:0) + 0.0085871 Phosphatidylglycerol (14-methyl-hexadecanoyl, anteiso-C17) + 0.0085871 Phosphatidylglycerol (15-methyl-hexadecanoyl, iso-C17) + 0.17619 L-phenylalanine + 0.0079397 Protoheme + 0.16103 L-proline + Protein biosynthesis + 0.0079397 Putrescine + 0.0079397 Pyridoxal 5-phosphate + 0.0079397 Ubiquinone-8 + 0.0079397 Riboflavin + RNA transcription + 0.21675 L-serine + 0.0079397 Siroheme + 0.0079397 sulfate + 0.0079397 Spermidine + 0.0018061 Stearoyllipoteichoic acid (n=24), linked, unsubstituted + 0.0018061 Stearoyllipoteichoic acid (n=24), linked, N-acetyl-D-glucosamine + 0.0018061 Stearoyllipoteichoic acid (n=24), linked, D-alanine substituted + 0.0018061 Stearoyllipoteichoic acid (n=24), linked, glucose substituted + 0.0018061 minor teichoic acid (acetylgalactosamine glucose phosphate, n=30) + 0.0079397 5,6,7,8-Tetrahydrofolate + 0.0079397 Thiamine diphosphate + 0.18684 L-threonine + 0.054496 L-tryptophan + 0.11104 L-tyrosine + 0.0018061 Undecaprenyl diphosphate + 0.028225 UTP + 0.30772 L-valine + 0.0079397 Zinc → 0.0072242 Peptidoglycan polymer (n-1 subunits) + 41.257 ADP + 0.0079397 apoprotein + Produced biomass + 0.0079397 Cobinamide + 0.0079397 5,6-Dimethylbenzimidazole + 45.354 H2O + 41.2491 phosphate + 0.18488 Diphosphate  (cytoplasm)